One subsystem of Generated by homology with MetaCyc database (JunGeng/Microbiota-D3), a genome-scale metabolic model of an organism or community that the file does not name: 3 reactions and 3 genes.

- ATP + beta-D-fructofuranose → ADP + beta-D-fructofuranose 6-phosphate + H+ in the system. fructokinase;ATP:D-fructose 6-phosphotransferase;manno(fructo)kinase (EC 2.7.1.4), encoded by WP_003504611.1.
- D-glucose-6-phosphate ⇌ beta-D-fructofuranose 6-phosphate in the system. phosphohexose isomerase;phosphoglucose isomerase;glucose-6-phosphate isomerase;Glucose-6-phosphate isomerase;glucose 6-phosphate isomerase (EC 5.3.1.9), encoded by WP_003503252.1.
- alpha-D-glucopyranose 1-phosphate ⇌ D-glucose-6-phosphate in the system. phosphoglucomutase;alpha-phosphoglucomutase (EC 5.4.2.2), encoded by WP_003502639.1.

Subsystem: sucrose degradation IV (sucrose phosphorylase)